Tyrosine, Tryptophan, and Phenylalanine Metabolism in an organism or community that the file does not name
Subsystem of GCF_964242455.1 (pascalaldo/bigg_models_data), a genome-scale metabolic model of an organism or community that the file does not name. It holds 18 reactions and 24 genes.
The model file names no subsystems; reactions are grouped by the subsystem or pathway that their identifiers have in BiGG, VMH, KEGG or MetaCyc, so a group may be only a fragment of its pathway.

1. 3-deoxy-D-arabino-heptulosonate 7-phosphate synthetase (DDPA), EC 2.5.1.54
   D-Erythrose 4-phosphate + H2O + Phosphoenolpyruvate -> 2-Dehydro-3-deoxy-D-arabino-heptonate 7-phosphate + Phosphate  (cytosol)
   Genes: CLOINNGCF_964242455_01325 or CLOINNGCF_964242455_09840
   Rhea 14717, 14718; KEGG R01826; MetaNetX MNXR97218

2. 3-dehydroquinate synthase (DHQS), EC 4.2.3.4
   2-Dehydro-3-deoxy-D-arabino-heptonate 7-phosphate -> 3-Dehydroquinate + Phosphate  (cytosol)
   Genes: CLOINNGCF_964242455_09830
   Rhea 21968, 21969; KEGG R03083; MetaNetX MNXR97447

3. 3-dehydroquinate dehydratase, irreversible (DHQTi), EC 4.2.1.10
   3-Dehydroquinate -> 3-Dehydroshikimate + H2O  (cytosol)
   Genes: CLOINNGCF_964242455_01370 or CLOINNGCF_964242455_04165 or CLOINNGCF_964242455_11205
   Rhea 21096, 21097; KEGG R03084; MetaNetX MNXR97449

4. Shikimate dehydrogenase (SHK3Dr), EC 1.1.1.25, 1.1.1.282
   3-Dehydroshikimate + H+ + NADPH <-> NADP+ + Shikimate  (cytosol)
   Genes: CLOINNGCF_964242455_01330 or CLOINNGCF_964242455_01345
   Rhea 17737, 17738; KEGG R02413; MetaNetX MNXR104378

5. Phenylalanine transaminase (PHETA1), EC 2.6.1.1, 2.6.1.5, 2.6.1.57, 2.6.1.9
   2-Oxoglutarate + L-Phenylalanine <-> L-Glutamate + Phenylpyruvate  (cytosol)
   Genes: CLOINNGCF_964242455_00255 or CLOINNGCF_964242455_03020 or CLOINNGCF_964242455_10500 or CLOINNGCF_964242455_10510
   Rhea 25152, 25153; KEGG R00694; MetaNetX MNXR126234

6. Tyrosine transaminase (TYRTA), EC 2.6.1.1, 2.6.1.5, 2.6.1.57, 2.6.1.9
   2-Oxoglutarate + L-Tyrosine <-> 3-(4-Hydroxyphenyl)pyruvate + L-Glutamate  (cytosol)
   Genes: CLOINNGCF_964242455_00255 or CLOINNGCF_964242455_03020 or CLOINNGCF_964242455_10500 or CLOINNGCF_964242455_10510
   Rhea 15093, 15094; KEGG R00734; MetaNetX MNXR105000

7. 3-phosphoshikimate 1-carboxyvinyltransferase (PSCVT), EC 2.5.1.19
   Phosphoenolpyruvate + Shikimate 5-phosphate <-> 5-O-(1-Carboxyvinyl)-3-phosphoshikimate + Phosphate  (cytosol)
   Genes: CLOINNGCF_964242455_09845
   Rhea 21256, 21257; KEGG R03460; MetaNetX MNXR103226

8. Chorismate synthase (CHORS), EC 4.2.3.5
   5-O-(1-Carboxyvinyl)-3-phosphoshikimate -> Chorismate + Phosphate  (cytosol)
   Genes: CLOINNGCF_964242455_09835
   Rhea 21020, 21021; KEGG R01714; MetaNetX MNXR96709

9. Anthranilate synthase (ANS), EC 4.1.3.27
   Chorismate + L-Glutamine -> Anthranilate + L-Glutamate + H+ + Pyruvate  (cytosol)
   Genes: CLOINNGCF_964242455_06535 or (CLOINNGCF_964242455_06535 and CLOINNGCF_964242455_06540)
   Rhea 21732, 21733; KEGG R00986; MetaNetX MNXR95843

10. Anthranilate phosphoribosyltransferase (ANPRT), EC 2.4.2.18
   Anthranilate + 5-Phospho-alpha-D-ribose 1-diphosphate -> Diphosphate + N-(5-Phospho-D-ribosyl)anthranilate  (cytosol)
   Genes: CLOINNGCF_964242455_06530 or CLOINNGCF_964242455_06535
   Rhea 11768, 11769; KEGG R01073; MetaNetX MNXR95842

11. Phosphoribosylanthranilate isomerase (irreversible) (PRAIi), EC 5.3.1.24
   N-(5-Phospho-D-ribosyl)anthranilate -> 1-(2-Carboxyphenylamino)-1-deoxy-D-ribulose 5-phosphate  (cytosol)
   Genes: CLOINNGCF_964242455_06520
   Rhea 21540, 21541; KEGG R03509; MetaNetX MNXR103156

12. Indole-3-glycerol-phosphate synthase (IGPS), EC 4.1.1.48
   1-(2-Carboxyphenylamino)-1-deoxy-D-ribulose 5-phosphate + H+ -> C'-(3-Indolyl)-glycerol 3-phosphate + CO2 + H2O  (cytosol)
   Genes: CLOINNGCF_964242455_06525
   Rhea 23476, 23477; KEGG R03508; MetaNetX MNXR100814

13. Tryptophan synthase (indoleglycerol phosphate) (TRPS1), EC 4.2.1.20
   C'-(3-Indolyl)-glycerol 3-phosphate + L-Serine -> Glyceraldehyde 3-phosphate + H2O + L-Tryptophan  (cytosol)
   Genes: CLOINNGCF_964242455_06515 or (CLOINNGCF_964242455_06510 and CLOINNGCF_964242455_06515)
   Rhea 10532, 10533; KEGG R02722; MetaNetX MNXR104343

14. Tryptophan synthase (indoleglycerol phosphate) (TRPS3), EC 4.1.2.8, 4.2.1.20
   C'-(3-Indolyl)-glycerol 3-phosphate -> Glyceraldehyde 3-phosphate + Indole  (cytosol)
   Genes: CLOINNGCF_964242455_06510 or CLOINNGCF_964242455_06515
   Rhea 14081, 14082; KEGG R02340; MetaNetX MNXR99889

15. Tryptophan synthase (indole) (TRPS2), EC 4.2.1.122, 4.2.1.20
   Indole + L-Serine -> H2O + L-Tryptophan  (cytosol)
   Genes: CLOINNGCF_964242455_06515
   Rhea 26434, 26435; KEGG R00674; MetaNetX MNXR104946

16. Chorismate mutase (CHORM), EC 5.4.99.5
   Chorismate -> Prephenate  (cytosol)
   Genes: CLOINNGCF_964242455_01325 or CLOINNGCF_964242455_07505 or CLOINNGCF_964242455_09825
   Rhea 13897, 13898; KEGG R01715; MetaNetX MNXR96708

17. Prephenate dehydrogenase (PPND), EC 1.3.1.12
   NAD+ + Prephenate -> 3-(4-Hydroxyphenyl)pyruvate + CO2 + NADH  (cytosol)
   Genes: CLOINNGCF_964242455_09850
   Rhea 13869, 13870; KEGG R01728; MetaNetX MNXR103121

18. Prephenate dehydratase (PPNDH), EC 4.2.1.51, 4.2.1.91
   H+ + Prephenate -> CO2 + H2O + Phenylpyruvate  (cytosol)
   Genes: CLOINNGCF_964242455_09825
   Rhea 21648, 21649; KEGG R01373; MetaNetX MNXR126086